AGORA2 Escherichia coli TA143: Pyrimidine synthesis
Organism: Escherichia coli TA143
23 reactions and 17 genes.

- 2 ATP + L-glutamine + H2O + Bicarbonate → 2 ADP + Carbamoyl phosphate + L-glutamate + 2 H+ + phosphate in the cytosol. Carbamoyl-Phosphate Synthase (Glutamine-Hydrolysing) (EC 6.3.5.5), encoded by 656437.3.85_4.peg or 656437.3.86_1.peg.
- L-aspartate + Carbamoyl phosphate → N-Carbamoyl-L-aspartate + H+ + phosphate in the cytosol. aspartate carbamoyltransferase (EC 2.1.3.2), encoded by 656437.3.4768_5.peg.
- (S)-dihydroorotate + H2O ⇌ N-Carbamoyl-L-aspartate + H+ in the cytosol. Dihydroorotase (EC 3.5.2.3), encoded by 656437.3.1199_6.peg.
- ATP + L-glutamine + H2O + UTP → ADP + CTP + L-glutamate + 2 H+ + phosphate in the cytosol. CTP Synthase (Glutamine) (EC 6.3.4.2), encoded by 656437.3.3111_19.peg.
- (S)-dihydroorotate + Ubiquinone-8 → Orotate + Ubiquinol-8 in the cytosol. dihydoorotic acid dehydrogenase (quinone8) (EC 1.3.5.2), encoded by 656437.3.1083_7.peg.
- Orotate + 5-Phospho-alpha-D-ribose 1-diphosphate → Orotidine 5-phosphate + Diphosphate in the cytosol. Orotidine-5-phosphate pyrophosphate phosphoribosyltransferase (EC 2.4.2.10), encoded by 656437.3.4097_13.peg.
- H+ + Orotidine 5-phosphate → CO2 + UMP in the cytosol. Orotidine-5-Phosphate Decarboxylase (EC 4.1.1.23), encoded by 656437.3.1439_14.peg.
- (S)-dihydroorotate + Menaquinone 8 → Menaquinol 8 + Orotate in the cytosol. dihydroorotic acid (menaquinone-8) (EC 1.3.5.2), encoded by 656437.3.1083_7.peg.
- ATP + Uridine → ADP + H+ + UMP in the cytosol. Uridine Kinase (ATP:Uridine) (EC 2.7.1.213, 2.7.1.48), encoded by ECMG_RS11840.
- Cytidine + dCTP → CMP + dCDP + H+ in the cytosol. cytidine kinase (dCTP:Cytidine) (EC 2.7.1.48), encoded by ECMG_RS11840.
- Cytidine + dUTP → CMP + dUDP + H+ in the cytosol. cytidine kinase (dUTP:Cytidine) (EC 2.7.1.48), encoded by ECMG_RS11840.
- Cytidine + dATP → CMP + dADP + H+ in the cytosol. cytidine kinase (dATP:Cytidine) (EC 2.7.1.48), encoded by ECMG_RS11840.
- Cytidine + dGTP → CMP + dGDP + H+ in the cytosol. cytidine kinase (dGTP:Cytidine) (EC 2.7.1.48), encoded by ECMG_RS11840.
- Cytidine + dTTP → CMP + dTDP + H+ in the cytosol. cytidine kinase (dTTP:Cytidine) (EC 2.7.1.48), encoded by ECMG_RS11840.
- GTP + Uridine → GDP + H+ + UMP in the cytosol. uridine kinase (GTP:Uridine) (EC 2.7.1.48), encoded by ECMG_RS11840.
- ITP(3-) + Uridine → H+ + IDP(3-) + UMP in the cytosol. uridine kinase (ITP:Uridine) (EC 2.7.1.48), encoded by ECMG_RS11840.
- Uridine + UTP → H+ + UDP + UMP in the cytosol. uridine kinase (UTP:Uridine) (EC 2.7.1.48), encoded by ECMG_RS11840.
- dCTP + Uridine → dCDP + H+ + UMP in the cytosol. uridine kinase (dCTP:Uridine) (EC 2.7.1.48), encoded by ECMG_RS11840.
- dUTP + Uridine → dUDP + H+ + UMP in the cytosol. uridine kinase (dUTP:Uridine) (EC 2.7.1.48), encoded by ECMG_RS11840.
- dATP + Uridine → dADP + H+ + UMP in the cytosol. uridine kinase (dATP:Uridine) (EC 2.7.1.48), encoded by ECMG_RS11840.
- dGTP + Uridine → dGDP + H+ + UMP in the cytosol. uridine kinase (dGTP:Uridine) (EC 2.7.1.48), encoded by ECMG_RS11840.
- dTTP + Uridine → dTDP + H+ + UMP in the cytosol. uridine kinase (dTTP:Uridine) (EC 2.7.1.48), encoded by ECMG_RS11840.
- alpha-D-Ribose 5-phosphate + uracil ⇌ H2O + Pseudouridine 5-phosphate in the cytosol. yUMP synthetase (EC 4.2.1.70), encoded by (ECMG_RS06225 and ECMG_RS10625) or (ECMG_RS15660 and ECMG_RS09100 and ECMG_RS11280 and ECMG_RS21425 and ECMG_RS16285 and ECMG_RS16530).